A KEGG organism pathway
Organism: Salmonella enterica subsp. arizonae (Prokaryotes > Bacteria > Enterobacteria > Salmonella)
Projected from a reference pathway through KEGG orthologs, so not all of it need apply to this organism.

## Reactions
5-Oxoproline => L-Glutamate. ATP + 5-Oxoproline + 2 H2O <=> ADP + Orthophosphate + L-Glutamate (R00251, EC 3.5.2.9). Catalysed by 5-oxoprolinase (ATP-hydrolysing) subunit A: SARI_02222; 5-oxoprolinase (ATP-hydrolysing) subunit B: SARI_02224; 5-oxoprolinase (ATP-hydrolysing) subunit C: SARI_02223.
Glutathione => Cys-Gly + L-Glutamate. Glutathione + H2O <=> Cys-Gly + L-Glutamate (R00494, EC 3.4.19.13). Catalysed by gamma-glutamyltranspeptidase / glutathione hydrolase: SARI_04082.
Glutathione + L-Amino acid => (5-L-Glutamyl)-L-amino acid + Cys-Gly. Glutathione + L-Amino acid <=> Cys-Gly + (5-L-Glutamyl)-L-amino acid (R01262, EC 2.3.2.2). Catalysed by gamma-glutamyltranspeptidase / glutathione hydrolase: SARI_04082.
R-S-Glutathione => R-S-Cysteinylglycine + L-Glutamate. R-S-Glutathione + H2O <=> R-S-Cysteinylglycine + L-Glutamate (R03916, EC 2.3.2.2). Catalysed by gamma-glutamyltranspeptidase / glutathione hydrolase: SARI_04082.

This pathway is Glutathione metabolism - Salmonella enterica subsp. arizonae.
KEGG pathway ses00480
Class: Metabolism > Metabolism of other amino acids

## Modules complete in this genome
Glutathione biosynthesis, glutamate => glutathione (M00118)
